blankName (saracardoso/Metabolic_Models): Fatty acid oxidation (part 1 of 3)
Organism: Homo sapiens
455 reactions and 65 genes.

- ocosatetraenoylcarnitine [cytosol] ⇌ ocosatetraenoylcarnitine [mitochondria]. Transport into the Mitochondria (Carnitine), encoded by SLC25A20.
- H2O + NAD+ + 2(S)-pristanal → 2 H+ + NADH + pristanic acid in the cytosol. Aldehyde Dehydrogenase (Pristanal, NAD), encoded by ALDH3A2. PMID 11591435, 8528251.
- ATP + CoA + pristanic acid → AMP + PPi + Pristanoyl Coenzyme A in the cytosol. Fatty-Acid- Coenzyme A Ligase (EC 6.2.1.3), encoded by SLC27A2. PMID 11591435.
- eicosanoylcarnitine [cytosol] ⇌ eicosanoylcarnitine [mitochondria]. Transport into the Mitochondria (Carnitine), encoded by SLC25A20.
- L-palmitoylcarnitine [cytosol] ⇌ L-palmitoylcarnitine [mitochondria]. C160 Transport into the Mitochondria, encoded by SLC25A20. PMID 14598172.
- palmitoleoyl-carnitine [cytosol] ⇌ palmitoleoyl-carnitine [mitochondria]. C161 Transport into the Mitochondria (EC 2.3.1.21), encoded by SLC25A20.
- stearoylcarnitine [cytosol] ⇌ stearoylcarnitine [mitochondria]. C180 Transport into the Mitochondria, encoded by SLC25A20. PMID 14598172.
- arachidonyl-carnitine [cytosol] ⇌ arachidonyl-carnitine [mitochondria]. Arachidonic Acid Transport into the Mitochondria, encoded by SLC25A20. PMID 14598172.
- docosahexaenoylcarnitine [cytosol] ⇌ docosahexaenoylcarnitine [mitochondria]. C226 Transport into the Mitochondria, no gene assigned. PMID 14598172.
- (7Z,10Z,13Z,16Z,19Z)-docosapentaenoylcarnitine [cytosol] ⇌ (7Z,10Z,13Z,16Z,19Z)-docosapentaenoylcarnitine [mitochondria]. Transport into the Mitochondria (Carnitine), encoded by SLC25A20.
- (4Z,7Z,10Z,13Z,16Z)-docosapentaenoylcarnitine [cytosol] ⇌ (4Z,7Z,10Z,13Z,16Z)-docosapentaenoylcarnitine [mitochondria]. Transport into the Mitochondria (Carnitine) (EC 3.5.4.12), encoded by SLC25A20.
- eicosatrienoylcarnitine [cytosol] ⇌ eicosatrienoylcarnitine [mitochondria]. Transport into the Mitochondria (Carnitine), encoded by SLC25A20.
- 2,6-dimethylheptanoyl-carnitine [cytosol] → 2,6-dimethylheptanoyl-carnitine [mitochondria]. Transport of 2, 6 Dimethylheptanoyl Carnitine, Mitochondrial (EC 2.5.1.1), no gene assigned. Closed in the default model.
- 4,8-dimethylnonanoylcarnitine [cytosol] ⇌ 4,8-dimethylnonanoylcarnitine [mitochondria]. 4, 8 Dimethylnonanoyl Carnitine Transport, Mitochondrial (EC 2.3.1.21), no gene assigned. PMID 9299016, 9819701.
- (8Z,11Z,14Z,17Z)-eicosatetraenoylcarnitine [cytosol] ⇌ (8Z,11Z,14Z,17Z)-eicosatetraenoylcarnitine [mitochondria]. Transport of 8Z,11Z,14Z,17Z-Eicosatetraenoylcarnitine, Mitochondrial, encoded by SLC25A20.
- ATP + CoA + elaidate ⇌ (2E)-octadecenoyl-CoA + AMP + PPi in the cytosol. Fatty-Acid- Coenzyme A Ligase (EC 6.2.1.3), encoded by ACSL1. PMID 15292367.
- (2E)-octadecenoyl-CoA + L-carnitine → (9E)-octadecenoylcarnitine + CoA in the cytosol. Carnitine O-Palmitoyltransferase (EC 2.3.1.21), encoded by CPT1A or CPT1C or CPT1B. Closed in the default model.
- (9E)-octadecenoylcarnitine [cytosol] ⇌ (9E)-octadecenoylcarnitine [mitochondria]. Transport of (9E)-Octadecenoylcarnitine, Mitochondrial (EC 2.3.1.21), encoded by SLC25A20.
- (9E)-octadecenoylcarnitine + CoA ⇌ (2E)-octadecenoyl-CoA + L-carnitine in the mitochondria. Carnitine Transferase (EC 2.6.1.1), encoded by CPT2.
- (2E)-octadecenoyl-CoA + 5 CoA + 4 FAD + 5 H2O + 5 NAD+ → 5 acetyl-CoA + 4 FADH2 + 5 H+ + 5 NADH + octanoyl-CoA in the mitochondria. Beta Oxidation Fatty Acid (EC 4.2.1.74), encoded by ACADM or ACADS.
- CoA + 3-Oxo-Cis-8-Tetradecenoyl Coenzyme A ⇌ acetyl-CoA + Cis-6-Dodecenoyl Coenzyme A in the mitochondria. Acetyl Coenzyme A C-Acyltransferase (EC 2.3.1.16), encoded by HADHA or HADHB or ACAA2. PMID 10407780, 7775433.
- O2 + Cis-6-Dodecenoyl Coenzyme A → H2O2 + trans,cis-lauro-2,6-dienoyl-CoA in the mitochondria. Acyl Coenzyme A Oxidase (EC 1.3.3.6), encoded by ACOX1. PMID 11356164, 7775433.
- 3 CoA + 3 FAD + 3 H2O + 3 NAD+ + octanoyl-CoA → 4 acetyl-CoA + 3 FADH2 + 3 H+ + 3 NADH in the mitochondria. Beta Oxidation of Med/Long Chain Fatty Acid (EC 1.3.99.3), encoded by ACADM or ACADS. PMID 2565344, 3035565.
- NADP+ + octanoyl-CoA → (2E)-octenoyl-CoA + H+ + NADPH in the mitochondria. Trans-Oct-2-Enoyl Coenzyme A Reductase (EC 1.3.1.38), encoded by PECR or MECR. PMID 12654921. Closed in the default model.
- octanoyl-CoA + ubiquinone → (2E)-octenoyl-CoA + ubiquinol in the mitochondria. Acyl-CoA Oxidase (EC 1.3.3.6), encoded by ACOX3 or ACOX1. PMID 17603022, 1774065, 3597357, 6240978, 7876265. Closed in the default model.
- CoA + FAD + H2O + NAD+ + octanoyl-CoA → acetyl-CoA + FADH2 + H+ + hexanoyl-CoA + NADH in the mitochondria. Fatty Acid Beta Oxidation (C8->C6), Mitochondrial, encoded by ACADM and ECHS1 and HADH and ACAA2. PMID 20195903, 20490924, 17143551.
- hexanoyl-CoA + ubiquinone → (2E)-hexenoyl-CoA + ubiquinol in the mitochondria. Acyl-CoA Oxidase (EC 1.3.3.6), encoded by ACOX3 or ACOX1. PMID 17603022, 1774065, 3597357, 6240978, 7876265. Closed in the default model.
- (2E)-hexenoyl-CoA + H+ + NADPH → hexanoyl-CoA + NADP+ in the mitochondria. Trans-Hex-2-Enoyl Coenzyme A Reductase (EC 1.3.1.38), encoded by PECR or MECR. PMID 12654921. Closed in the default model.
- CoA + FAD + H2O + hexanoyl-CoA + NAD+ → acetyl-CoA + butyryl-CoA + FADH2 + H+ + NADH in the mitochondria. Fatty Acid Beta Oxidation (C6->C4), Mitochondrial, encoded by ACADM and ECHS1 and HADH and ACAA2. PMID 20195903, 20490924, 17143551.
- butyryl-CoA + CoA + FAD + H2O + NAD+ → 2 acetyl-CoA + FADH2 + H+ + NADH in the mitochondria. Fatty Acid Beta Oxidation (C4->C2), Mitochondrial, encoded by ACADS and ECHS1 and HADH and ACAA2. PMID 20195903, 20490924, 17143551.
- H2O + hexanoyl-CoA → CoA + H+ + Hexanoate (N-C6:0) in the mitochondria. Acyl-Coenzyme A Hydrolase, Mitochondrial, no gene assigned. Closed in the default model.
- (2E)-hexenoyl-CoA + CoA + H2O + NAD+ → acetyl-CoA + butyryl-CoA + H+ + NADH in the mitochondria. Fatty Acid Beta Oxidation (C6:1->C4:0), Mitochondrial, encoded by ECHS1 and HADH and ACAA2. PMID 20195903, 20490924, 17143551.
- CoA + hexadecenoylcarnitine(9) ⇌ (2E)-hexadecenoyl-CoA + L-carnitine in the mitochondria. C161 Transport into the Mitochondria (EC 2.3.1.21), encoded by CPT2.
- (2E)-hexadecenoyl-CoA + 4 CoA + 3 FAD + 4 H2O + 4 NAD+ → 4 acetyl-CoA + 3 FADH2 + 4 H+ + 4 NADH + octanoyl-CoA in the mitochondria. Beta Oxidation Fatty Acid (EC 4.2.1.74), encoded by ACADM or ACADS.
- NADP+ + palmitoyl-CoA ⇌ (2E)-hexadecenoyl-CoA + H+ + NADPH in the mitochondria. Trans-Hexadec-2-Enoyl Coenzyme A Reductase (EC 1.3.1.38), encoded by PECR or MECR. PMID 12654921.
- CoA + octadecenoylcarnitine(5) ⇌ L-carnitine + oleoyl-CoA in the mitochondria. Transport of Octadecenoyl Coenzyme A into Mitochondrial Matrix (EC 2.3.1.21), encoded by CPT2. PMID 1528846, 1988962.
- CoA + Alpha-Linolenyl Carnitine ⇌ L-carnitine + linolenoyl-CoA in the mitochondria. Carnitine Transferase, encoded by CPT2.
- CoA + (9Z,12Z,15Z,18Z,21Z)-tetracosapentaenoylcarnitine ⇌ L-carnitine + (9Z,12Z,15Z,18Z,21Z)-tetracosapentaenoyl-CoA in the mitochondria. Carnitine Transferase, encoded by CPT2.
- CoA + (6Z,9Z,12Z,15Z,18Z)-tetracosapentaenoylcarnitine ⇌ L-carnitine + (6Z,9Z,12Z,15Z,18Z)-tetracosapentaenoyl-CoA in the mitochondria. Carnitine Transferase, encoded by CPT2.
- CoA + (9Z,12Z,15Z,18Z)-tetracosatetraenoylcarnitine ⇌ L-carnitine + (9Z,12Z,15Z,18Z)-tetracosatetraenoyl-CoA in the mitochondria. Carnitine Transferase (EC 3.6.1.15), encoded by CPT2.
- L-carnitine [mitochondria] + propanoyl-CoA [cytosol] → L-carnitine [cytosol] + propanoyl-CoA [mitochondria]. Active Transport, no gene assigned. PMID 12133002, 4475632, 5810070. Closed in the default model.
- L-carnitine + (2E)-hexadecenoyl-CoA ⇌ CoA + hexadecenoylcarnitine(9) in the cytosol. Carnitine O-Palmitoyltransferase (EC 2.3.1.21), encoded by CPT1A or CPT1C or CPT1B.
- hexadecenoylcarnitine(9) [cytosol] ⇌ hexadecenoylcarnitine(9) [mitochondria]. C161 Transport into the Mitochondria (EC 2.3.1.21), encoded by SLC25A20.
- L-carnitine + oleoyl-CoA → CoA + octadecenoylcarnitine(5) in the cytosol. Transport of Octadecenoyl Coenzyme A into Mitochondrial Matrix (EC 2.3.1.21), encoded by CPT1A or CPT1C or CPT1B. PMID 1988962. Closed in the default model.
- octadecenoylcarnitine(5) [cytosol] ⇌ octadecenoylcarnitine(5) [mitochondria]. C181 Transport into the Mitochondria (EC 2.3.1.21), encoded by SLC25A20. PMID 14598172.
- CoA + octadecenoylcarnitine(5) → L-carnitine + oleoyl-CoA in the cytosol. Carnitine Octadecenoyl Transferase, no gene assigned. PMID 21749716. Closed in the default model.
- L-carnitine + linolenoyl-CoA ⇌ CoA + Alpha-Linolenyl Carnitine in the cytosol. Carnitine O-Palmitoyltransferase (EC 2.3.1.21), encoded by CPT1A or CPT1C or CPT1B.
- Alpha-Linolenyl Carnitine [cytosol] ⇌ Alpha-Linolenyl Carnitine [mitochondria]. Transport into the Mitochondria (Carnitine), encoded by SLC25A20.
- decanoyl-CoA + L-carnitine ⇌ CoA + Decanoyl Carnitine in the cytosol. Production of Decanoylcarnitine, encoded by CPT1A or CPT1C or CPT1B. PMID 18767270, 18075239.
- Decanoyl Carnitine [cytosol] → Decanoyl Carnitine [extracellular]. Transport of Decanoyl Carnitine into Extra Cellular Space, no gene assigned. PMID 19720082. Closed in the default model.
- L-carnitine + Sebacoyl Coenzyme A → CoA + Sebacoyl Carnitine in the cytosol. Production of Sebacoylcarnitine, encoded by CPT1A or CPT1C or CPT1B. PMID 20173117. Closed in the default model.
- Sebacoyl Carnitine [peroxisome] ⇌ Sebacoyl Carnitine [cytosol]. Transport of Sebacoyl Carnitine into Cytosol, encoded by SLC25A20. PMID 18264800.
- Sebacoyl Carnitine [cytosol] → Sebacoyl Carnitine [extracellular]. Transport of Sebacoyl Carnitine into Extra Cellular Space, no gene assigned. PMID 6959231, 3119938. Closed in the default model.
- L-carnitine + (S)-hydroxydecanoyl-CoA ⇌ CoA + 3-Hydroxydecanoylcarnitine in the cytosol. Production of 3-Ohdecanoylcarnitinec, encoded by CPT1A or CPT1C or CPT1B. PMID 10657396, 15794660.
- 3-Hydroxydecanoylcarnitine [cytosol] → 3-Hydroxydecanoylcarnitine [extracellular]. Transport of 3-Hydroxydecanoyl Carnitine into Extra Cellular Space, no gene assigned. PMID 19720082. Closed in the default model.
- lauroyl-CoA + L-carnitine → CoA + Lauroyl Carnitine in the cytosol. Production of Dodecanoylcarnitine, encoded by CPT1A or CPT1C or CPT1B. PMID 12828998, 9498103, 3955080. Closed in the default model.
- Lauroyl Carnitine [cytosol] → Lauroyl Carnitine [extracellular]. Transport of Lauroyl Carnitine into Extra Cellular Space, no gene assigned. PMID 21463612, 12828998, 9498103, 20026021. Closed in the default model.
- L-carnitine + (S)-3-hydroxydodecanoyl-CoA ⇌ CoA + 3-Hydroxydodecanoylcarnitine in the cytosol. Production of 3-Ohdodecanoylcarnitinec, encoded by CPT1A or CPT1C or CPT1B. PMID 10657396, 15794660.
- 3-Hydroxydodecanoylcarnitine [cytosol] → 3-Hydroxydodecanoylcarnitine [extracellular]. Transport of 3-Hydroxydodecanoyl Carnitine into Extra Cellular Space, no gene assigned. PMID 15535801. Closed in the default model.
- L-carnitine + myristoyl-CoA ⇌ CoA + tetradecanoylcarnitine in the cytosol. Production of Myristoylcarnitine, encoded by CPT1A or CPT1C or CPT1B. PMID 19137688, 15653102, 12403251.
- L-carnitine + 3-Hydroxy Tetradecenoyl-7 Coenzyme A ⇌ CoA + 3-Hydroxy Tetradecenoyl-7-Carnitine in the cytosol. Production of 3-Hydroxytetradecenoyl Carnitine, encoded by CPT1A or CPT1C or CPT1B. PMID 21281499.
- 3-Hydroxy Tetradecenoyl-7-Carnitine [cytosol] → 3-Hydroxy Tetradecenoyl-7-Carnitine [extracellular]. Excretion of 3-Hydroxy Tetradecenoyl-7-Carnitine, no gene assigned. PMID 21281499. Closed in the default model.
- L-carnitine + Tetradecadienoyl Coenzyme A → CoA + Tetradecadienoyl Carnitine in the cytosol. Production of Tetradecadienoylcarnitine, encoded by CPT1A or CPT1C or CPT1B. PMID 11433098. Closed in the default model.
- Tetradecadienoyl Carnitine [cytosol] → Tetradecadienoyl Carnitine [extracellular]. Transport of Tetradecadienoyl Carnitine into Extra Cellular Space, no gene assigned. PMID 19720082. Closed in the default model.
- L-carnitine + 3-Hydroxy Trans5,8Tetradecadienoyl Coenzyme A ⇌ CoA + 3-Hydroxy Trans5,8Tetradecadienoyl Carnitine in the cytosol. Production of 3-Hydroxytetradeca Dienoyl Carnitine, encoded by CPT1A or CPT1C or CPT1B. PMID 21281499.
- 3-Hydroxy Trans5,8Tetradecadienoyl Carnitine [cytosol] → 3-Hydroxy Trans5,8Tetradecadienoyl Carnitine [extracellular]. Excretion of 3-Hydroxy Trans5,8Tetradecadienoyl Carnitine, no gene assigned. PMID 21281499. Closed in the default model.
- L-carnitine + (S)-3-hydroxytetradecanoyl-CoA ⇌ CoA + 3-Hydroxy-Tetradecanoyl Carnitine in the cytosol. Production of 3-Hydroxytetradecanoylcarnitine, encoded by CPT1A or CPT1C or CPT1B. PMID 15896654.
- 3-Hydroxy-Tetradecanoyl Carnitine [cytosol] → 3-Hydroxy-Tetradecanoyl Carnitine [extracellular]. Transport of 3-Hydroxy-Tetradecanoyl Carnitine into Extra Cellular Space, no gene assigned. PMID 20583174. Closed in the default model.
- L-carnitine + 3-Hydroxyhexadecenoyl Coenzyme A ⇌ CoA + 3-Hydroxyhexadecenoylcarnitine in the cytosol. Production of 3-Hydroxyhexadecenoylcarnitine, encoded by CPT1A or CPT1C or CPT1B. PMID 15794660.
- 3-Hydroxyhexadecenoylcarnitine [cytosol] → 3-Hydroxyhexadecenoylcarnitine [extracellular]. Transport of 3-Hydroxyhexadecenoyl Carnitine into Extra Cellular Space, no gene assigned. PMID 19720082. Closed in the default model.
- L-carnitine + 3-Hydroxy Trans7,10-Hexadecadienoyl Coenzyme A ⇌ CoA + 3-Hydroxy Trans7,10-Hexadecadienoyl Carnitine in the cytosol. Production of 3-Hydroxy Hexadecadienoyl Carnitine, encoded by CPT1A or CPT1C or CPT1B. PMID 21281499.
- 3-Hydroxy Trans7,10-Hexadecadienoyl Carnitine [cytosol] → 3-Hydroxy Trans7,10-Hexadecadienoyl Carnitine [extracellular]. Excretion of 3-Hydroxy Trans7,10-Hexadecadienoyl Carnitine, no gene assigned. PMID 21281499. Closed in the default model.
- L-carnitine + Hexadecanedioyl Coenzyme A ⇌ CoA + Hexadecanedioic Acid Mono-L-Carnitine Ester in the cytosol. Production of Hexadecanedioylcarnitine, encoded by CPT1A or CPT1C or CPT1B. PMID 20173117.
- Hexadecanedioic Acid Mono-L-Carnitine Ester [cytosol] → Hexadecanedioic Acid Mono-L-Carnitine Ester [extracellular]. Transport of Hexadecanedioic Acid Mono-L-Carnitine Ester into Extra Cellular Space, no gene assigned. PMID 2064600. Closed in the default model.
- L-carnitine + 3-Hydroxyhexadecanoyl Coenzyme A ⇌ CoA + 3-Hydroxyhexadecanoylcarnitine in the cytosol. Production of 3-Hydroxyhexadecanoylcarnitinec, encoded by CPT1A or CPT1C or CPT1B. PMID 15794660.
- 3-Hydroxyhexadecanoylcarnitine [cytosol] → 3-Hydroxyhexadecanoylcarnitine [extracellular]. Transport of 3-Hydroxyhexadecanoyl Carnitine into Extra Cellular Space, no gene assigned. PMID 19720082. Closed in the default model.
- L-carnitine + 3-Hydroxyoctadecadienoyl Coenzyme A ⇌ CoA + 3-Hydroxyoctadecadienoylcarnitine in the cytosol. Production of 3-Hydroxyoctadecadienoylcarnitine, encoded by CPT1A or CPT1C or CPT1B. PMID 15794660.
- 3-Hydroxyoctadecadienoylcarnitine [cytosol] → 3-Hydroxyoctadecadienoylcarnitine [extracellular]. Transport of 3-Hydroxyoctadecadienoyl Carnitine into Extra Cellular Space, no gene assigned. Closed in the default model.
- L-carnitine + (S)-3-Hydroxyoctadecanoyl Coenzyme A ⇌ CoA + 3-Hydroxyoctadecanoyl Carnitine in the cytosol. Production of 3-Hydroxyoctadecanoylcarnitine, encoded by CPT1A or CPT1C or CPT1B. PMID 7977144.
- 3-Hydroxyoctadecanoyl Carnitine [cytosol] → 3-Hydroxyoctadecanoyl Carnitine [extracellular]. Transport of 3-Hydroxyoctadecanoyl Carnitine into Extra Cellular Space, no gene assigned. PMID 19720082. Closed in the default model.
- L-carnitine + (R)-3-hydroxybutanoyl-CoA ⇌ CoA + 3-Hydroxy Butyryl Carnitine in the cytosol. Production of 3-Hydroxybytyryl Carnitinec, encoded by CPT1A or CPT1C or CPT1B. PMID 17442642.
- 3-Hydroxy Butyryl Carnitine [cytosol] → 3-Hydroxy Butyryl Carnitine [extracellular]. Transport of 3-Hydroxy Butyryl Carnitine into Extra Cellular Space, no gene assigned. PMID 20157782, 17347912, 11489939. Closed in the default model.
- L-carnitine + isovaleryl-CoA ⇌ CoA + Isovaleryl Carnitine in the cytosol. Production of Isovalerylcarnitine, encoded by CPT1A or CPT1C or CPT1B. PMID 20807522, 20591710.
- Isovaleryl Carnitine [cytosol] → Isovaleryl Carnitine [extracellular]. Transport of Isovaleryl Carnitine into the Extra Cellular Space, no gene assigned. PMID 19720082. Closed in the default model.
- L-carnitine + tiglyl-CoA ⇌ CoA + Tiglyl Carnitine in the cytosol. Production of Tiglylcarnitine, encoded by CPT1A or CPT1C or CPT1B. PMID 8930414, 14518824.
- Tiglyl Carnitine [cytosol] → Tiglyl Carnitine [extracellular]. Transport of Tiglyl Carnitine into the Extra Cellular Fluid, no gene assigned. PMID 20157782. Closed in the default model.
- hexanoyl-CoA + L-carnitine → CoA + Hexanoyl Carnitine in the cytosol. Production of Hexanoylcarnitine, encoded by CPT1A or CPT1C or CPT1B. PMID 8214594, 8496747, 8491807. Closed in the default model.
- Hexanoyl Carnitine [cytosol] → Hexanoyl Carnitine [extracellular]. Transport of Hexanoyl Carnitine into the Extra Cellular Fluid, no gene assigned. PMID 19720082. Closed in the default model.
- L-carnitine + Adipoyl Coenzyme A → CoA + Adipoyl Carnitine in the cytosol. Production of Adipoylcarnitine, encoded by CPT1A or CPT1C or CPT1B. Closed in the default model.
- Adipoyl Carnitine [peroxisome] ⇌ Adipoyl Carnitine [cytosol]. Transport of Adipoyl Carnitine into Cytosol, encoded by SLC25A20. PMID 18264800.
- Adipoyl Carnitine [cytosol] → Adipoyl Carnitine [extracellular]. Transport of Adipoyl Carnitine into the Extra Cellular Fluid, no gene assigned. PMID 19720082. Closed in the default model.
- L-carnitine + Suberyl Coenzyme A → CoA + Suberyl Carnitine in the cytosol. Production of Suberylcarnitine, encoded by CPT1A or CPT1C or CPT1B. Closed in the default model.
- Suberyl Carnitine [cytosol] → Suberyl Carnitine [extracellular]. Transport of Suberyl Carnitine into the Extra Cellular Space, no gene assigned. PMID 6959231. Closed in the default model.
- Suberyl Carnitine [peroxisome] ⇌ Suberyl Carnitine [cytosol]. Transport of Suberyl Carnitine into Cytosol, encoded by SLC25A20. PMID 18264800.
- L-carnitine + Dodecanedioyl Coenzyme A → CoA + Dodecanedioyl Carnitine in the cytosol. Formation of Dodecanedioyl Carnitine, encoded by CPT1A or CPT1C or CPT1B. PMID 16146704. Closed in the default model.
- Dodecanedioyl Carnitine [cytosol] → Dodecanedioyl Carnitine [extracellular]. Excretion of Dodecanedioyl Carnitine, no gene assigned. PMID 16146704. Closed in the default model.
- Dodecanedioyl Carnitine [peroxisome] ⇌ Dodecanedioyl Carnitine [cytosol]. Transport of Dodecanedioyl Carnitine into Cytosol, encoded by SLC25A20. PMID 18264800.
- L-carnitine + malonyl-CoA → CoA + Malonyl Carnitine in the cytosol. Malonylcoa->Malonylcarnitine, encoded by CPT1A or CPT1C or CPT1B. PMID 12651823, 18192268. Closed in the default model.
- Malonyl Carnitine [cytosol] → Malonyl Carnitine [extracellular]. Transport of Malonyl Carnitine into Extra Cellular Space, no gene assigned. PMID 19720082. Closed in the default model.
- L-carnitine + succinyl-CoA ⇌ CoA + Succinyl Carnitine in the cytosol. Succ->C4Dcc, encoded by CPT1A or CPT1C or CPT1B. PMID 15060085.
- Succinyl Carnitine [peroxisome] ⇌ Succinyl Carnitine [cytosol]. Transport of Succinyl Carnitine into Cytosol, encoded by SLC25A20. PMID 18264800.
- Succinyl Carnitine [cytosol] → Succinyl Carnitine [extracellular]. Transport of Succinyl Carnitine into the Extra Cellular Space, no gene assigned. PMID 9266369. Closed in the default model.
- H+ + L-carnitine + glutaryl-CoA ⇌ CoA + Glutaryl Carnitine in the cytosol. Production of Glutaryl Carnitine, encoded by CPT1A or CPT1C or CPT1B. PMID 16602100.
- Glutaryl Carnitine [cytosol] → Glutaryl Carnitine [extracellular]. Transport of Glutaryl Carnitine into the Extra Cellular Fluid, no gene assigned. PMID 19720082. Closed in the default model.
- L-carnitine + 3-Hydroxyisovaleryl Coenzyme A ⇌ CoA + 3-Hydroxy-Isovaleryl Carnitine in the cytosol. (3-Hydroxyisovalerylcoa->3-Hydroxyisovalerylcarnitine), encoded by CPT1A or CPT1C or CPT1B. PMID 8582058.
- 3-Hydroxy-Isovaleryl Carnitine [cytosol] → 3-Hydroxy-Isovaleryl Carnitine [extracellular]. Transport of 3-Hydroxy-Isovaleryl Carnitine into Extra Cellular Space, no gene assigned. PMID 19720082. Closed in the default model.
- L-carnitine + 11-Octadecenoyl Coenzyme A ⇌ CoA + 11-Octadecenoyl Carnitine in the cytosol. Transport of 11-Octadecenoyl Carnitine into the Mitochondrial Matrix, encoded by CPT1A or CPT1C or CPT1B.
- 11-Octadecenoyl Carnitine [cytosol] ⇌ 11-Octadecenoyl Carnitine [mitochondria]. Transport of 11-Octadecenoyl Carnitine into the Mitochondrial Matrix, encoded by SLC25A20.
- CoA + 11-Octadecenoyl Carnitine ⇌ L-carnitine + 11-Octadecenoyl Coenzyme A in the mitochondria. Transport of 11-Octadecenoyl Carnitine into the Mitochondrial Matrix, encoded by CPT2.
- 5 CoA + 4 FAD + 5 H2O + 5 NAD+ + 11-Octadecenoyl Coenzyme A → 5 acetyl-CoA + 4 FADH2 + 5 H+ + 5 NADH + octanoyl-CoA in the mitochondria. Beta Oxidation Fatty Acid (EC 4.2.1.74), encoded by ACADM or ACADS.
- CoA + FAD + H2O + NAD+ + 11-Octadecenoyl Coenzyme A → acetyl-CoA + FADH2 + H+ + NADH + palmitoleoyl-CoA in the mitochondria. Fatty Acid Beta Oxidation (C18:1->C16:1), Mitochondrial, encoded by ACADVL and HADHA and HADHB. PMID 20195903, 20490924, 17143551.
- 4 CoA + 3 FAD + 4 H2O + 4 NAD+ + palmitoleoyl-CoA → 4 acetyl-CoA + 3 FADH2 + 4 H+ + 4 NADH + octanoyl-CoA in the mitochondria. Beta Oxidation Fatty Acid (EC 4.2.1.74), encoded by ACADM or ACADS.
- CoA + FAD + H2O + NAD+ + palmitoleoyl-CoA → acetyl-CoA + FADH2 + H+ + NADH + 7-Tetradecenoyl Coenzyme A in the mitochondria. Fatty Acid Beta Oxidation (C16:1->C14:1), Mitochondrial, encoded by ACADVL and HADHA and HADHB. PMID 20195903, 20490924, 17143551.
- CoA + FAD + H2O + NAD+ + 7-Tetradecenoyl Coenzyme A → acetyl-CoA + FADH2 + H+ + NADH + 5-Dodecenoyl Coenzyme A in the mitochondria. Fatty Acid Beta Oxidation (C14:1->C12:1), Mitochondrial, encoded by ACADVL and HADHA and HADHB. PMID 20195903, 20490924, 17143551.
- CoA + FAD + H2O + NAD+ + 5-Dodecenoyl Coenzyme A → acetyl-CoA + FADH2 + H+ + NADH + trans-3-decenoyl-CoA in the mitochondria. Fatty Acid Beta Oxidation (C12:1->C10:1), Mitochondrial, encoded by ACADM and ECHS1 and HADH and ACAA2. PMID 20195903, 20490924, 17143551.
- FAD + H2O + 7-Tetradecenoyl Coenzyme A → FADH2 + 3-Hydroxy Tetradecenoyl-7 Coenzyme A in the mitochondria. Fatty Acid Beta Oxidation (C14:1->C14:1Oh), Mitochondrial, encoded by ACADVL and HADHA. PMID 21281499.
- 3-Hydroxy Tetradecenoyl-7 Coenzyme A [mitochondria] ⇌ 3-Hydroxy Tetradecenoyl-7 Coenzyme A [cytosol]. Transport of 3-Hydroxytetradecenoyl Coenzyme A from Mitochondria into Cytosol, encoded by DBI. PMID 20511713, 11859412, 16908521, 8001684.
- FAD + H2O + palmitoleoyl-CoA → FADH2 + 3-Hydroxyhexadecenoyl Coenzyme A in the mitochondria. Production of 3-Hydroxyhexadecenoylcoa, encoded by ACADVL and HADHA. PMID 9510849, 10657369.
- 3-Hydroxyhexadecenoyl Coenzyme A [mitochondria] ⇌ 3-Hydroxyhexadecenoyl Coenzyme A [cytosol]. Transport of 3-Hydroxyhexadecenoylcoa from Mitochondria into the Cytosol, encoded by DBI. PMID 20511713, 11859412, 16908521, 8001684.
- 5 CoA + 2 FAD + 5 H2O + linolenoyl-CoA + 5 NAD+ → 5 acetyl-CoA + 2 FADH2 + 5 H+ + 5 NADH + octanoyl-CoA in the mitochondria. Beta Oxidation of Fatty Acid (EC 4.2.1.74), encoded by ACADM or ACADS.
- CoA + FAD + H2O + linolenoyl-CoA + NAD+ → acetyl-CoA + FADH2 + H+ + NADH + 7,10,13-Hexadecatrienoyl Coenzyme A in the mitochondria. Fatty Acid Beta Oxidation (C18:3->C16:3), Mitochondrial, encoded by ACADVL and HADHA and HADHB. PMID 20195903, 20490924, 17143551.
- CoA + FAD + H2O + NAD+ + 7,10,13-Hexadecatrienoyl Coenzyme A → acetyl-CoA + FADH2 + H+ + NADH + 5,8,11-Tetradecatrienoyl Coenzyme A in the mitochondria. Fatty Acid Beta Oxidation (C16:3->C14:3), Mitochondrial, encoded by ACADVL and HADHA and HADHB. PMID 20195903, 20490924, 17143551.
- CoA + FAD + H2O + NAD+ + 5,8,11-Tetradecatrienoyl Coenzyme A → acetyl-CoA + FADH2 + H+ + NADH + 3,6,9-Dodecatrienoyl Coenzyme A in the mitochondria. Fatty Acid Beta Oxidation (C14:3->C12:3), Mitochondrial, encoded by ACADVL and HADHA and HADHB. PMID 20195903, 20490924, 17143551.
- 3,6,9-Dodecatrienoyl Coenzyme A → 2,6,9-Dodecatrienoyl Coenzyme A in the mitochondria. Isomerization (C12:3), Mitochondrial, encoded by ECI1. PMID 15351645.
- CoA + H2O + NAD+ + 2,6,9-Dodecatrienoyl Coenzyme A → acetyl-CoA + H+ + NADH + 4,7-Decadienoyl Coenzyme A in the mitochondria. Fatty Acid Beta Oxidation (C12:3->C10:2), Mitochondrial, encoded by ECHS1 and HADH and ACAA2. PMID 20195903, 20490924, 17143551.
- FAD + 4,7-Decadienoyl Coenzyme A → FADH2 + 2,4,7-Decatrienoyl Coenzyme A in the mitochondria. Fatty Acid Beta Oxidation (C10:2->C10:3), Mitochondrial, encoded by ACADM. PMID 15337167.
- H+ + NADPH + 2,4,7-Decatrienoyl Coenzyme A → NADP+ + 3,7-Decadienoyl Coenzyme A in the mitochondria. Fatty Acid Beta Oxidation (C10:3->C10:2), Mitochondrial, encoded by DECR1. PMID 7818482.
- 3,7-Decadienoyl Coenzyme A → 2,7-Decadienoyl Coenzyme A in the mitochondria. Isomerization (C10:2), Mitochondrial, encoded by ECI1. PMID 15351645.
- CoA + H2O + NAD+ + 2,7-Decadienoyl Coenzyme A → acetyl-CoA + H+ + NADH + 5-Octenoyl Coenzyme A in the mitochondria. Fatty Acid Beta Oxidation (C10:2->C8:1), Mitochondrial, encoded by ECHS1 and HADH and ACAA2. PMID 20195903, 20490924, 17143551.
- CoA + FAD + H2O + NAD+ + 5-Octenoyl Coenzyme A → acetyl-CoA + FADH2 + H+ + NADH + 3-Hexenoyl Coenzyme A in the mitochondria. Fatty Acid Beta Oxidation (C8:1->C6:1), Mitochondrial, encoded by ACADM and ECHS1 and HADH and ACAA2. PMID 20195903, 20490924, 17143551.
- 3-Hexenoyl Coenzyme A → (2E)-hexenoyl-CoA in the mitochondria. Isomerization (C6:1), Mitochondrial, encoded by ECI1. PMID 15351645.
- H2O + 7,10,13-Hexadecatrienoyl Coenzyme A → CoA + H+ + (Z,Z,Z)-7,10,13-Hexadecatrienoic Acid in the mitochondria. Hydrolysis of 7, 10, 13-Hexadecatrienoylcoa to 7, 10, 13-Hexadecatrienoic Acid (EC 3.1.2.2), encoded by ACOT7 or ACOT8 or ACOT13 or ACOT2. PMID 11755680.
- 5 CoA + 4 FAD + 5 H2O + 5 NAD+ + oleoyl-CoA → 5 acetyl-CoA + 4 FADH2 + 5 H+ + 5 NADH + octanoyl-CoA in the mitochondria. Beta Oxidation Fatty Acid (EC 4.2.1.74), encoded by ACADM or ACADS.
- ATP + CoA + Phytanate ⇌ AMP + phytanoyl-CoA + PPi in the cytosol. Fatty-Acid- Coenzyme A Ligase (EC 6.2.1.3), encoded by SLC27A2.
- ATP + CoA + butyrate → AMP + butyryl-CoA + PPi in the mitochondria. Fatty-Acid- Coenzyme A Ligase (Butanoate), Mitochondrial (EC 6.2.1.2), encoded by ACSM1. PMID 11470804, 3297476.
- 7 CoA + 7 FAD + 7 H2O + heptadecanoyl-CoA + 7 NAD+ → 7 acetyl-CoA + 7 FADH2 + 7 H+ + 7 NADH + propanoyl-CoA in the mitochondria. Beta Oxidation of Long Chain Fatty Acid (Odd Chain) (EC 1.3.99.3), encoded by ACADM. PMID 2565344.
- 5 CoA + 3 FAD + 5 H2O + linoleoyl-CoA + 5 NAD+ → 5 acetyl-CoA + 3 FADH2 + 5 H+ + 5 NADH + octanoyl-CoA in the mitochondria. Beta Oxidation of Fatty Acid (EC 4.2.1.74), encoded by ACADM or ACADS.
- (6Z,9Z)-octadecadienoyl-CoA + 5 CoA + 3 FAD + 5 H2O + 5 NAD+ → 5 acetyl-CoA + 3 FADH2 + 5 H+ + 5 NADH + octanoyl-CoA in the mitochondria. Beta Oxidation of Fatty Acid (EC 4.2.1.74), encoded by ACADM or ACADS.
- CoA + eicosanoyl-CoA + FAD + H2O + NAD+ → acetyl-CoA + FADH2 + H+ + NADH + stearoyl-CoA in the mitochondria. Beta Oxidation of Long Chain Fatty Acid (EC 4.2.1.74), encoded by ACADM or ACADS.
- CoA + FAD + H2O + NAD+ + stearoyl-CoA → acetyl-CoA + FADH2 + H+ + NADH + palmitoyl-CoA in the mitochondria. Beta Oxidation of Long Chain Fatty Acid (EC 1.3.99.3), encoded by ACADM or ACADS. PMID 2565344, 3035565.
- 7 CoA + 7 FAD + 7 H2O + 7 NAD+ + palmitoyl-CoA → 8 acetyl-CoA + 7 FADH2 + 7 H+ + 7 NADH in the mitochondria. Beta Oxidation of Long Chain Fatty Acid (EC 1.3.99.3), encoded by ACADM or ACADS. PMID 2565344, 3035565.
- 4 CoA + 4 FAD + 4 H2O + 4 NAD+ + palmitoyl-CoA → 4 acetyl-CoA + 4 FADH2 + 4 H+ + 4 NADH + octanoyl-CoA in the mitochondria. Beta Oxidation of Long Chain Fatty Acid (EC 4.2.1.74), encoded by ACADM or ACADS.
- palmitoyl-CoA + ubiquinone → (2E)-hexadecenoyl-CoA + ubiquinol in the mitochondria. Palmitoyl Coenzyme A:Oxygen 2-Oxidoreductase (EC 1.3.99.3), encoded by ACADVL or ACOX3 or ACADL or ACADM or ACOX1. PMID 17603022, 1774065, 3597357, 6240978, 7876265. Closed in the default model.
- CoA + FAD + H2O + NAD+ + palmitoyl-CoA → acetyl-CoA + FADH2 + H+ + myristoyl-CoA + NADH in the mitochondria. Fatty Acid Beta Oxidation (C16->C14), Mitochondrial, encoded by ACADVL and HADHA and HADHB. PMID 20195903, 20490924, 17143551.
- 6 CoA + 6 FAD + 6 H2O + myristoyl-CoA + 6 NAD+ → 7 acetyl-CoA + 6 FADH2 + 6 H+ + 6 NADH in the mitochondria. Beta Oxidation of Long Chain Fatty Acid (EC 1.3.99.3), encoded by ACADM or ACADS. PMID 2565344.
- myristoyl-CoA + NADP+ ⇌ (2E)-tetradecenoyl-CoA + H+ + NADPH in the mitochondria. Trans-Tetradec-2-Enoyl Coenzyme A Reductase (EC 1.3.1.38), encoded by PECR or MECR. PMID 12654921.
- myristoyl-CoA + ubiquinone → (2E)-tetradecenoyl-CoA + ubiquinol in the mitochondria. Acyl-CoA Oxidase (EC 1.3.3.6), encoded by ACOX3 or ACOX1. PMID 17603022, 1774065, 3597357, 6240978, 7876265. Closed in the default model.
- CoA + FAD + H2O + myristoyl-CoA + NAD+ → acetyl-CoA + FADH2 + H+ + lauroyl-CoA + NADH in the mitochondria. Fatty Acid Beta Oxidation (C14->C12), Mitochondrial, encoded by ACADVL and HADHA and HADHB. PMID 20195903, 20490924, 17143551.
- lauroyl-CoA + NADP+ → (2E)-dodecenoyl-CoA + H+ + NADPH in the mitochondria. Trans-Dodec-2-Enoyl Coenzyme A Reductase (EC 1.3.1.38), encoded by PECR or MECR. PMID 12654921. Closed in the default model.
- lauroyl-CoA + ubiquinone → (2E)-dodecenoyl-CoA + ubiquinol in the mitochondria. Acyl-CoA Oxidase (EC 1.3.3.6), encoded by ACOX3 or ACOX1. PMID 17603022, 1774065, 3597357, 6240978, 7876265. Closed in the default model.
- CoA + FAD + H2O + lauroyl-CoA + NAD+ → acetyl-CoA + decanoyl-CoA + FADH2 + H+ + NADH in the mitochondria. Fatty Acid Beta Oxidation (C12->C10), Mitochondrial, encoded by ACADM and ECHS1 and HADH and ACAA2. PMID 20195903, 20490924, 17143551.
- decanoyl-CoA + NADP+ → (2E)-decenoyl-CoA + H+ + NADPH in the mitochondria. Trans-Dec-2-Enoyl Coenzyme A Reductase (EC 1.3.1.38), encoded by PECR or MECR. PMID 12654921. Closed in the default model.
- (2E)-decenoyl-CoA + CoA + H2O + NAD+ → acetyl-CoA + H+ + NADH + octanoyl-CoA in the mitochondria. Fatty Acid Beta Oxidation (C10:1->C8), Mitochondrial, encoded by ECHS1 and HADH and ACAA2. PMID 20195903, 20490924, 17143551.
- decanoyl-CoA + ubiquinone → (2E)-decenoyl-CoA + ubiquinol in the mitochondria. Acyl-CoA Oxidase (EC 1.3.3.6), encoded by ACOX3 or ACOX1. PMID 17603022, 1774065, 3597357, 6240978, 7876265. Closed in the default model.
- decanoyl-CoA + FAD + H2O → (S)-hydroxydecanoyl-CoA + FADH2 in the mitochondria. Fatty Acid Beta Oxidation (C10->Ohc10), Mitochondrial, encoded by ACADM and ECHS1. PMID 1730577, 1912723, 7318031.
- (S)-hydroxydecanoyl-CoA [mitochondria] ⇌ (S)-hydroxydecanoyl-CoA [cytosol]. Transport of (S)-3-Hydroxydecanoyl Coenzyme A from Mitochondria into the Cytosol, encoded by DBI. PMID 20511713, 11859412, 16908521, 8001684.
- CoA + decanoyl-CoA + FAD + H2O + NAD+ → acetyl-CoA + FADH2 + H+ + NADH + octanoyl-CoA in the mitochondria. Fatty Acid Beta Oxidation (C10->C8), Mitochondrial, encoded by ACADM and ECHS1 and HADH and ACAA2. PMID 20195903, 20490924, 17143551.
- FAD + H2O + lauroyl-CoA → (S)-3-hydroxydodecanoyl-CoA + FADH2 in the mitochondria. Fatty Acid Beta Oxidation (C12->Ohc12), Mitochondrial, encoded by ACADM and ECHS1. PMID 1730577.
- (S)-3-hydroxydodecanoyl-CoA [mitochondria] ⇌ (S)-3-hydroxydodecanoyl-CoA [cytosol]. Transport of (S)-3-Hydroxydodecanoyl Coenzyme A from Mitochondria into the Cytosol, encoded by DBI. PMID 20511713, 11859412, 16908521, 8001684.
- FAD + H2O + myristoyl-CoA → (S)-3-hydroxytetradecanoyl-CoA + FADH2 in the mitochondria. Fatty Acid Beta Oxidation (C14->C14Oh), Mitochondrial, encoded by ACADVL and HADHA. PMID 11427448.